Pathway: Selenocompound metabolism - Mycoplasmoides genitalium M6282
KEGG pathway mgq00450
Organism: Mycoplasmoides genitalium M6282 (Prokaryotes > Bacteria > Mycoplasmatota > Mycoplasmoides)
Derived from the reference map by orthology, which does not show that the pathway is active here.
Class: Metabolism > Metabolism of other amino acids

Reactions:
- L-Selenocysteine => L-Alanine + Hydrogen selenide. L-Selenocysteine + Reduced acceptor <=> Hydrogen selenide + L-Alanine + Acceptor (R03599, EC 4.4.1.16). Catalysed by cysteine desulfurase / selenocysteine lyase: CM3_02115.
- L-Selenomethionine => Selenomethionyl-tRNA(Met). ATP + L-Selenomethionine + tRNA(Met) <=> AMP + Diphosphate + Selenomethionyl-tRNA(Met) (R04773, EC 6.1.1.10). Catalysed by methionyl-tRNA synthetase: CM3_00110.
- Selenite => Hydrogen selenide. Hydrogen selenide + 3 NADP+ + 3 H2O <=> Selenite + 3 NADPH + 5 H+ (R03596, EC 1.8.1.9). Catalysed by thioredoxin reductase (NADPH): CM3_00635.
- Methylselenic acid => Methaneselenol. 2 NADPH + 2 H+ + Methylselenic acid <=> 2 NADP+ + 2 H2O + Methaneselenol (R09372, EC 1.8.1.9). Catalysed by thioredoxin reductase (NADPH): CM3_00635.
